Koduru2022 - Leuconostoc mesenteroides subsp. mesenteroides ATCC 8293 (saranicolesousa/Project): Glycolysis / Gluconeogenesis
Organism: Leuconostoc mesenteroides subsp. mesenteroides ATCC 8293
25 reactions and 22 genes.

1. Glucokinase (GLUK), EC 2.7.1.2
   Beta-D-Glucose + Adenosine triphosphate => Adenosine diphosphate + beta-D-glucose 6-phosphate + Proton  (cytoplasm)
   Genes: LEUM_RS03295 Closed in the default model.

2. Glucose 6 phosphate isomerase (G6PI), EC 5.3.1.9
   D-Glucose 6-phosphate <=> beta-D-glucose 6-phosphate  (cytoplasm)
   Genes: LEUM_RS01720

3. Glucose-6-phosphate isomerase (G6PI2), EC 5.3.1.9
   beta-D-glucose 6-phosphate => D-Fructose 6-phosphate  (cytoplasm)
   Genes: LEUM_RS01720 Closed in the default model.

4. glucose-6-phosphate isomerase (PGI), EC 5.3.1.9
   D-Glucose 6-phosphate <=> D-Fructose 6-phosphate  (cytoplasm)
   Genes: LEUM_RS01720

5. ADP D fructose 6 phosphate 1 phosphotransferase (PFK__adp_), EC 2.7.1.146
   Adenosine diphosphate + D-Fructose 6-phosphate <=> Adenosine monophosphate + D-Fructose 1,6-bisphosphate + Proton  (cytoplasm)
   Genes: rbsK [LEUM_RS03370]

6. fructose-bisphosphatase (FBP), EC 3.1.3.11
   D-Fructose 1,6-bisphosphate + Water => D-Fructose 6-phosphate + Phosphate  (cytoplasm)
   Genes: LEUM_RS06550

7. fructose-bisphosphate aldolase (FBA), EC 4.1.2.13
   D-Fructose 1,6-bisphosphate <=> Dihydroxyacetone phosphate + D-glyceraldehyde 3-phosphate  (cytoplasm)
   Genes: LEUM_RS09695

8. triose-phosphate isomerase (TPI), EC 5.3.1.1
   Dihydroxyacetone phosphate <=> D-glyceraldehyde 3-phosphate  (cytoplasm)
   Genes: tpiA [LEUM_RS01155]

9. glyceraldehyde-3-phosphate dehydrogenase (GAPD), EC 1.2.1.12
   D-glyceraldehyde 3-phosphate + Nicotinamide adenine dinucleotide + Phosphate <=> 3-Phospho-D-glyceroyl phosphate + Proton + Nicotinamide adenine dinucleotide - reduced  (cytoplasm)
   Genes: gap [LEUM_RS01475]

10. phosphoglycerate kinase (PGK), EC 2.7.2.3
   3-Phospho-D-glycerate + Adenosine triphosphate <=> 3-Phospho-D-glyceroyl phosphate + Adenosine diphosphate  (cytoplasm)
   Genes: LEUM_RS09350

11. b-phosphoglucomutase (PGMT_B), EC 5.4.2.6
   beta-D-glucose 6-phosphate <=> beta-D-Glucose 1-phosphate  (cytoplasm)
   Genes: pgmB [LEUM_RS04360]

12. ATP:D-fructose 6-phosphotransferase (FRUK), EC 2.7.1.56
   Adenosine triphosphate + D-Fructose => Adenosine diphosphate + D-Fructose 6-phosphate + Proton  (cytoplasm)
   Genes: LEUM_RS01400 Closed in the default model.

13. 6-phospho-beta-glucosidase (PGGH), EC 3.2.1.86
   Water + cellobiose6p => D-Glucose 6-phosphate + D-Glucose  (cytoplasm)
   Genes: LEUM_RS04520 or LEUM_RS04395 or LEUM_RS04595

14. phosphoglucomutase (PGMT), EC 5.4.2.2
   D-Glucose 1-phosphate <=> D-Glucose 6-phosphate  (cytoplasm)
   Genes: LEUM_RS02960 or pgmB [LEUM_RS04870]

15. enolase (ENO), EC 4.2.1.11
   D-Glycerate 2-phosphate <=> Water + Phosphoenolpyruvate  (cytoplasm)
   Genes: eno [LEUM_RS01160]

16. pyruvate kinase (PYK), EC 2.7.1.40
   Adenosine diphosphate + Proton + Phosphoenolpyruvate => Adenosine triphosphate + Pyruvate  (cytoplasm)
   Genes: pyk [LEUM_RS03775]

17. pyruvate kinase (PYK2), EC 2.7.1.40
   Proton + Phosphoenolpyruvate + Uridine diphosphate => Pyruvate + Uridine triphosphate  (cytoplasm)
   Genes: pyk [LEUM_RS03775]

18. pyruvate kinase (PYK3), EC 2.7.1.40
   Guanosine diphosphate + Proton + Phosphoenolpyruvate => Guanosine triphosphate + Pyruvate  (cytoplasm)
   Genes: pyk [LEUM_RS03775]

19. pyruvate kinase (PYK4), EC 2.7.1.40
   Cytidine diphosphate + Proton + Phosphoenolpyruvate => Cytidine triphosphate + Pyruvate  (cytoplasm)
   Genes: pyk [LEUM_RS03775]

20. pyruvate kinase (PYK5), EC 2.7.1.40
   Proton + Inosine diphosphate + Phosphoenolpyruvate => Inosine triphosphate + Pyruvate  (cytoplasm)
   Genes: pyk [LEUM_RS03775]

21. dATP:pyruvate O2-phosphotransferase (PYK6), EC 2.7.1.40
   Deoxy adenosine diphosphate + Proton + Phosphoenolpyruvate => Deoxy adenosine triphosphate + Pyruvate  (cytoplasm)
   Genes: pyk [LEUM_RS03775]

22. dATP:pyruvate O2-phosphotransferase (PYK7), EC 2.7.1.40
   Deoxy guanosine diphosphate + Proton + Phosphoenolpyruvate => Deoxy guanosine triphosphate + Pyruvate  (cytoplasm)
   Genes: pyk [LEUM_RS03775]

23. phosphoglycerate mutase (PGM), EC 5.4.2.1
   D-Glycerate 2-phosphate <=> 3-Phospho-D-glycerate  (cytoplasm)
   Genes: LEUM_RS01210 or LEUM_RS01855 or LEUM_RS03390 or LEUM_RS03815 or LEUM_RS07810 or gpmA [LEUM_RS09140]

24. hexokinase (mannose:ATP) (MANK)
   Adenosine triphosphate + D-Mannose => Adenosine diphosphate + D-Mannose 6-phosphate  (cytoplasm)
   Genes: LEUM_RS03295

25. (R)-acetoin diffusion (ACTNdiff)
   (R)-Acetoin [cytoplasm] <=> actn-R [extracellular]
   Genes: LEUM_RS03295